KBase model GCF_000012545.1: Fructose and mannose metabolism
Organism: Methanosphaera stadtmanae DSM 3091
4 reactions and 4 genes.
The model file names no subsystems; reactions are grouped by the subsystem or pathway that their identifiers have in BiGG, VMH, KEGG or MetaCyc, so a group may be only a fragment of its pathway.

- L-Fuculose1-phosphate ⇌ Glycerone-phosphate + L-Lactaldehyde in the cytosol. L-Fuculose-1-phosphate lactaldehyde-lyase (EC 4.1.2.17), encoded by MSP_RS07895.
- D-mannose-6-phosphate ⇌ D-Mannose1-phosphate in the cytosol. D-Mannose 6-phosphate 1,6-phosphomutase (EC 5.4.2.8), encoded by MSP_RS07515 and glmM.
- GTP + D-Mannose1-phosphate ⇌ PPi + GDP-mannose in the cytosol. GTP:alpha-D-mannose-1-phosphate guanylyltransferase (EC 2.7.7.13), encoded by MSP_RS07515.
- GDP-mannose → H2O + GDP-4-dehydro-D-rhamnose in the cytosol. GDP-mannose 4,6-hydro-lyase (GDP-4-dehydro-6-deoxy-D-mannose-forming) (EC 4.2.1.47), encoded by MSP_RS04900.

Genes: MSP_RS04900, MSP_RS07515, MSP_RS07895, glmM